# Metabolic pathways - Bifidobacterium breve NCFB 2258 (part 3 of 4)
KEGG pathway bbrn01100
Organism: Bifidobacterium breve NCFB 2258 (Prokaryotes > Bacteria > Actinomycetota > Bifidobacterium)
Genes are placed on KEGG's reference pathway by orthology. The organism may not use every step.

Galactofuranan biosynthesis, decaprenyl phosphate + UDP-GlcNAc (+ dTDP-Rha/UDP-Galf) => GL-5 (module M00888, partly present):
Step 3: Rhamnosyl-N-acetyl-glucosaminyl-decaprenyl diphosphate + UDP-alpha-D-galactofuranose <=> Glycolipid 3. UDP-alpha-D-galactofuranose + Rhamnosyl-N-acetyl-glucosaminyl-decaprenyl diphosphate <=> UDP + Glycolipid 3 (R12078, EC 2.4.1.287). Catalysed by rhamnopyranosyl-N-acetylglucosaminyl-diphospho-decaprenol beta-1,3/1,4-galactofuranosyltransferase: B2258_1301.
Step 4: Glycolipid 3 <=> Glycolipid 4. UDP-alpha-D-galactofuranose + Glycolipid 3 <=> UDP + Glycolipid 4 (R12079, EC 2.4.1.287). Catalysed by rhamnopyranosyl-N-acetylglucosaminyl-diphospho-decaprenol beta-1,3/1,4-galactofuranosyltransferase: B2258_1301.
Step 5: Glycolipid 4 <=> Glycolipid 5. Reaction R12080. No gene is listed for this step.

Further reactions:
Propanoyl-CoA <=> (S)-Methylmalonyl-CoA. ATP + Propanoyl-CoA + HCO3- <=> ADP + Orthophosphate + (S)-Methylmalonyl-CoA (R01859, EC 6.4.1.3). Catalysed by propionyl-CoA carboxylase beta subunit: B2258_1740; acetyl-CoA/propionyl-CoA/long-chain acyl-CoA carboxylase, biotin carboxylase, biotin carboxyl carrier protein: B2258_1741.
Acetaldehyde <=> Acetyl-CoA. Acetaldehyde + CoA + NAD+ <=> Acetyl-CoA + NADH + H+ (R00228, EC 1.2.1.10). Catalysed by acetaldehyde dehydrogenase / alcohol dehydrogenase: B2258_1659.
Phosphoenolpyruvate <=> Oxaloacetate. Orthophosphate + Oxaloacetate <=> H2O + Phosphoenolpyruvate + CO2 (R00345, EC 4.1.1.31). Catalysed by phosphoenolpyruvate carboxylase: B2258_0038.
2-Oxoglutarate <=> L-Glutamate. L-Glutamate + NADP+ + H2O <=> 2-Oxoglutarate + Ammonia + NADPH + H+ (R00248, EC 1.4.1.13, 1.4.1.4). Catalysed by glutamate dehydrogenase (NADP+): B2258_0013; glutamate synthase (NADPH) large chain: B2258_0902; glutamate synthase (NADPH) small chain: B2258_0903.
5'-Methylthioadenosine <=> 5-Methylthio-D-ribose. 5'-Methylthioadenosine + H2O <=> Adenine + 5-Methylthio-D-ribose (R01401, EC 3.2.2.9). Catalysed by adenosylhomocysteine nucleosidase: B2258_1704.
5'-Methylthioadenosine <=> S-Methyl-5-thio-D-ribose 1-phosphate. 5'-Methylthioadenosine + Orthophosphate <=> Adenine + S-Methyl-5-thio-D-ribose 1-phosphate (R01402, EC 2.4.2.28). Catalysed by purine-nucleoside/S-methyl-5'-thioadenosine phosphorylase / adenosine deaminase: B2258_1722.
D-Glycerate <=> 2-Phospho-D-glycerate. D-Glycerate + ATP <=> 2-Phospho-D-glycerate + ADP (R08572, EC 2.7.1.165). Catalysed by glycerate 2-kinase: B2258_1200.
L-Glutamate <=> L-Glutamyl-tRNA(Glu). tRNA(Glu) + L-Glutamate + ATP <=> L-Glutamyl-tRNA(Glu) + Diphosphate + AMP (R05578, EC 6.1.1.17). Catalysed by glutamyl-tRNA synthetase: B2258_0177.
2-Phosphoglycolate <=> Glycolate. 2-Phosphoglycolate + H2O <=> Glycolate + Orthophosphate (R01334, EC 3.1.3.18). Catalysed by phosphoglycolate phosphatase: B2258_0996, B2258_1403.
Glycine <=> Ammonia. Glycine + Tetrahydrofolate + NAD+ <=> 5,10-Methylenetetrahydrofolate + Ammonia + CO2 + NADH + H+ (R01221, EC 1.4.1.27). Catalysed by dihydrolipoyl dehydrogenase: B2258_0640; glycine cleavage system H protein: B2258_0434.
3-Ketoglutaryl-[acp] methyl ester <=> 3-Hydroxyglutaryl-[acp] methyl ester. 3-Ketoglutaryl-[acp] methyl ester + NADPH + H+ <=> 3-Hydroxyglutaryl-[acp] methyl ester + NADP+ (R10116, EC 1.1.1.100). Catalysed by 3-oxoacyl-[acyl-carrier protein] reductase: B2258_0117.
3-Ketopimeloyl-[acp] methyl ester <=> 3-Hydroxypimeloyl-[acp] methyl ester. 3-Ketopimeloyl-[acp] methyl ester + NADPH + H+ <=> 3-Hydroxypimeloyl-[acp] methyl ester + NADP+ (R10120, EC 1.1.1.100). Catalysed by 3-oxoacyl-[acyl-carrier protein] reductase: B2258_0117.
Guanosine <=> alpha-D-Ribose 1-phosphate. Guanosine + Orthophosphate <=> Guanine + alpha-D-Ribose 1-phosphate (R02147, EC 2.4.2.1). Catalysed by purine-nucleoside/S-methyl-5'-thioadenosine phosphorylase / adenosine deaminase: B2258_1722.
Riboflavin <=> FMN. ATP + Riboflavin <=> ADP + FMN (R00549, EC 2.7.1.26). Catalysed by riboflavin kinase / FMN adenylyltransferase: B2258_1618.
FMN <=> FAD. ATP + FMN <=> Diphosphate + FAD (R00161, EC 2.7.7.2). Catalysed by riboflavin kinase / FMN adenylyltransferase: B2258_1618.
1-Deoxy-D-xylulose 5-phosphate + Iminoglycine + Thiocarboxy-[sulfur-carrier protein] <=> 2-[(2R,5Z)-2-Carboxy-4-methylthiazol-5(2H)-ylidene]ethyl phosphate. 1-Deoxy-D-xylulose 5-phosphate + Iminoglycine + Thiocarboxy-[sulfur-carrier protein] <=> 2-[(2R,5Z)-2-Carboxy-4-methylthiazol-5(2H)-ylidene]ethyl phosphate + Sulfur-carrier protein + 2 H2O (R10247, EC 2.8.1.10). Catalysed by thiazole synthase: B2258_0662.
Aminoimidazole ribotide <=> 4-Amino-2-methyl-5-(phosphooxymethyl)pyrimidine. Aminoimidazole ribotide + S-Adenosyl-L-methionine <=> 4-Amino-2-methyl-5-(phosphooxymethyl)pyrimidine + 5'-Deoxyadenosine + L-Methionine + Formate + CO (R03472, EC 4.1.99.17). Catalysed by phosphomethylpyrimidine synthase: B2258_1287.
1,4-Dihydroxy-2-naphthoate + all-trans-Polyprenyl diphosphate <=> Demethylmenaquinol. all-trans-Polyprenyl diphosphate + 1,4-Dihydroxy-2-naphthoate <=> Demethylmenaquinol + Diphosphate + CO2 (R10757, EC 2.5.1.74). Catalysed by 1,4-dihydroxy-2-naphthoate polyprenyltransferase: B2258_1589.
(Z)-But-2-ene-1,2,3-tricarboxylate <=> (2S,3R)-3-Hydroxybutane-1,2,3-tricarboxylate. (2S,3R)-3-Hydroxybutane-1,2,3-tricarboxylate <=> (Z)-But-2-ene-1,2,3-tricarboxylate + H2O (R04425, EC 4.2.1.99). Catalysed by aconitate hydratase A / 2-methylisocitrate dehydratase: B2258_1168.
L-Leucine <=> 4-Methyl-2-oxopentanoate. L-Leucine + 2-Oxoglutarate <=> 4-Methyl-2-oxopentanoate + L-Glutamate (R01090, EC 2.6.1.42). Catalysed by branched-chain amino acid aminotransferase: B2258_0893.
Oxaloacetate <=> L-Aspartate. L-Aspartate + 2-Oxoglutarate <=> Oxaloacetate + L-Glutamate (R00355, EC 2.6.1.1). Catalysed by aspartate aminotransferase: B2258_1751; aspartate aminotransferase: B2258_0953.
Pyruvate <=> L-Alanine. L-Alanine + 2-Oxoglutarate <=> Pyruvate + L-Glutamate (R00258, EC 2.6.1.2). Catalysed by alanine-synthesizing transaminase: B2258_0964.
Indoleglycerol phosphate <=> Indole. Indoleglycerol phosphate <=> Indole + D-Glyceraldehyde 3-phosphate (R02340, EC 4.2.1.20). Catalysed by tryptophan synthase alpha chain: B2258_1009; tryptophan synthase beta chain: B2258_1010.
5,10-Methylenetetrahydrofolate <=> 5-Methyltetrahydrofolate. 5-Methyltetrahydrofolate + NAD+ <=> 5,10-Methylenetetrahydrofolate + NADH + H+ (R07168, EC 1.5.1.54). Catalysed by methylenetetrahydrofolate reductase (NADH): B2258_0934.
2-Oxo-3-hydroxy-4-phosphobutanoate <=> O-Phospho-4-hydroxy-L-threonine. O-Phospho-4-hydroxy-L-threonine + 2-Oxoglutarate <=> 2-Oxo-3-hydroxy-4-phosphobutanoate + L-Glutamate (R05085, EC 2.6.1.52). Catalysed by phosphoserine aminotransferase: B2258_1584.
Adenosine <=> Inosine. Adenosine + H2O <=> Inosine + Ammonia (R01560, EC 3.5.4.4). Catalysed by purine-nucleoside/S-methyl-5'-thioadenosine phosphorylase / adenosine deaminase: B2258_1722.
Inosine <=> Hypoxanthine. Inosine + Orthophosphate <=> Hypoxanthine + alpha-D-Ribose 1-phosphate (R01863, EC 2.4.2.1). Catalysed by purine-nucleoside/S-methyl-5'-thioadenosine phosphorylase / adenosine deaminase: B2258_1722.
Thiamine <=> Thiamin diphosphate. ATP + Thiamine <=> AMP + Thiamin diphosphate (R00619, EC 2.7.6.2). Catalysed by thiamine pyrophosphokinase: B2258_1207.
2-trans,6-trans-Farnesal <=> Farnesoic acid. 2-trans,6-trans-Farnesal + NAD+ + H2O <=> Farnesoic acid + NADH + H+ (R08146, EC 1.2.1.3). Catalysed by aldehyde dehydrogenase (NAD+): B2258_0537.
L-Threonine <=> 2-Oxobutanoate. L-Threonine <=> 2-Oxobutanoate + Ammonia (R00996, EC 4.3.1.19). Catalysed by threonine dehydratase: B2258_1869.
Ammonia <=> L-Glutamine. ATP + L-Glutamate + Ammonia <=> ADP + Orthophosphate + L-Glutamine (R00253, EC 6.3.1.2). Catalysed by glutamine synthetase: B2258_0638, B2258_1254.
Very-long-chain acyl-CoA <=> Very-long-chain alpha-carboxyacyl-CoA. ATP + Very-long-chain acyl-CoA + HCO3- <=> ADP + Orthophosphate + Very-long-chain alpha-carboxyacyl-CoA (R13256, EC 6.4.1.-). Catalysed by acetyl-CoA/propionyl-CoA/long-chain acyl-CoA carboxylase, biotin carboxylase, biotin carboxyl carrier protein: B2258_1741.
Chorismate <=> Anthranilate. Chorismate + Ammonia <=> Anthranilate + Pyruvate + H2O (R00985, EC 4.1.3.27). Catalysed by anthranilate synthase component I: B2258_1065.
Chorismate <=> Anthranilate. Chorismate + L-Glutamine <=> Anthranilate + Pyruvate + L-Glutamate (R00986, EC 4.1.3.27). Catalysed by anthranilate synthase component I: B2258_1065.
Anthranilate <=> N-(5-Phospho-D-ribosyl)anthranilate. N-(5-Phospho-D-ribosyl)anthranilate + Diphosphate <=> Anthranilate + 5-Phospho-alpha-D-ribose 1-diphosphate (R01073, EC 2.4.2.18). Catalysed by anthranilate phosphoribosyltransferase: B2258_1150.
N-(5-Phospho-D-ribosyl)anthranilate <=> 1-(2-Carboxyphenylamino)-1-deoxy-D-ribulose 5-phosphate (R03509, EC 5.3.1.24). Catalysed by phosphoribosylanthranilate isomerase: B2258_1406; phosphoribosyl isomerase A: B2258_1256.
Indoleglycerol phosphate <=> L-Tryptophan. L-Serine + Indoleglycerol phosphate <=> L-Tryptophan + D-Glyceraldehyde 3-phosphate + H2O (R02722, EC 4.2.1.20). Catalysed by tryptophan synthase alpha chain: B2258_1009; tryptophan synthase beta chain: B2258_1010.
O-Phospho-L-homoserine <=> L-Threonine. O-Phospho-L-homoserine + H2O <=> L-Threonine + Orthophosphate (R01466, EC 4.2.3.1). Catalysed by threonine synthase: B2258_0685.
Ascorbate <=> L-Ascorbate 6-phosphate. Protein N(pi)-phospho-L-histidine + Ascorbate <=> Protein histidine + L-Ascorbate 6-phosphate (R07671, EC 2.7.1.194). Catalysed by ascorbate PTS system EIIA or EIIAB component: B2258_1901; ascorbate PTS system EIIB component: B2258_1900; ascorbate PTS system EIIC component: B2258_1899.
L-Serine <=> Pyruvate. L-Serine <=> Pyruvate + Ammonia (R00220, EC 4.3.1.17, 4.3.1.19). Catalysed by L-serine dehydratase: B2258_0700; threonine dehydratase: B2258_1869.
3-Aminopropanal <=> beta-Alanine. 3-Aminopropanal + NAD+ + H2O <=> beta-Alanine + NADH + H+ (R00904, EC 1.2.1.3). Catalysed by aldehyde dehydrogenase (NAD+): B2258_0537.
L-Glutamate + L-Cysteine <=> gamma-L-Glutamyl-L-cysteine. ATP + L-Glutamate + L-Cysteine <=> ADP + Orthophosphate + gamma-L-Glutamyl-L-cysteine (R00894, EC 6.3.2.2). Catalysed by glutamate---cysteine ligase: B2258_1423.
1D-myo-Inositol 3-phosphate <=> myo-Inositol. 1D-myo-Inositol 3-phosphate + H2O <=> myo-Inositol + Orthophosphate (R01187, EC 3.1.3.25). Catalysed by myo-inositol-1(or 4)-monophosphatase: B2258_1357.
N4-Acetylaminobutanal <=> 4-Acetamidobutanoate. N4-Acetylaminobutanal + NAD+ + H2O <=> 4-Acetamidobutanoate + NADH + H+ (R05050, EC 1.2.1.3). Catalysed by aldehyde dehydrogenase (NAD+): B2258_0537.
Dihydrolipoylprotein <=> Lipoylprotein. Dihydrolipoylprotein + NAD+ <=> Lipoylprotein + NADH + H+ (R03815, EC 1.8.1.4). Catalysed by dihydrolipoyl dehydrogenase: B2258_0640.
1-Acyl-sn-glycerol 3-phosphate <=> Phosphatidate. Phosphatidate + CoA <=> 1-Acyl-sn-glycerol 3-phosphate + Acyl-CoA (R02241, EC 2.3.1.51). Catalysed by 1-acyl-sn-glycerol-3-phosphate acyltransferase: B2258_1148.
2,5-Dioxopentanoate <=> 2-Oxoglutarate. 2,5-Dioxopentanoate + NADP+ + H2O <=> 2-Oxoglutarate + NADPH + H+ (R00264, EC 1.2.1.3). Catalysed by aldehyde dehydrogenase (NAD+): B2258_0537.
(S)-1-Pyrroline-5-carboxylate <=> L-Proline. L-Proline + NAD+ <=> (S)-1-Pyrroline-5-carboxylate + NADH + H+ (R01248, EC 1.5.1.2). Catalysed by pyrroline-5-carboxylate reductase: B2258_0785.
Phosphatidate <=> CDP-diacylglycerol. CTP + Phosphatidate <=> Diphosphate + CDP-diacylglycerol (R01799, EC 2.7.7.41). Catalysed by phosphatidate cytidylyltransferase: B2258_1070.
L-Arogenate <=> L-Phenylalanine. L-Arogenate <=> L-Phenylalanine + H2O + CO2 (R00691, EC 4.2.1.51). Catalysed by chorismate mutase / prephenate dehydratase: B2258_1184.
UDP-alpha-D-galactose <=> UDP-alpha-D-galactofuranose (R00505, EC 5.4.99.9). Catalysed by UDP-galactopyranose mutase: B2258_1811.
Hexadecanoic acid <=> Palmitoyl-CoA. ATP + Hexadecanoic acid + CoA <=> AMP + Palmitoyl-CoA + Diphosphate (R01280, EC 6.2.1.3). Catalysed by long-chain-fatty-acid---CoA ligase: B2258_0384, B2258_0887, B2258_1076, B2258_1430.
D-Ribose 5-phosphate <=> 5-Phospho-alpha-D-ribose 1-diphosphate. ATP + D-Ribose 5-phosphate <=> AMP + 5-Phospho-alpha-D-ribose 1-diphosphate (R01049, EC 2.7.6.1). Catalysed by ribose-phosphate pyrophosphokinase: B2258_0232, B2258_0744.
D-Ribose 5-phosphate + D-Glyceraldehyde 3-phosphate + L-Glutamine <=> Pyridoxal phosphate. D-Ribose 5-phosphate + D-Glyceraldehyde 3-phosphate + L-Glutamine <=> Pyridoxal phosphate + L-Glutamate + 3 H2O + Orthophosphate (R10089, EC 4.3.3.6). Catalysed by pyridoxal 5'-phosphate synthase pdxS subunit: B2258_0501; pyridoxal 5'-phosphate synthase pdxT subunit: B2258_0502.
2-Oxoadipate <=> Glutaryl-CoA. 2-Oxoadipate + CoA + NAD+ <=> Glutaryl-CoA + CO2 + NADH + H+ (R01933, EC 1.2.1.-). Catalysed by dihydrolipoyl dehydrogenase: B2258_0640.
Malonyl-[acyl-carrier protein] + Hexadecanoyl-[acp] <=> 3-Oxostearoyl-[acp]. Hexadecanoyl-[acp] + Malonyl-[acyl-carrier protein] <=> 3-Oxostearoyl-[acp] + Acyl-carrier protein + CO2 (R07762, EC 2.3.1.-). Catalysed by fatty acid synthase, bacteria type: B2258_1739.
3-Oxostearoyl-[acp] <=> (3R)-3-Hydroxyoctadecanoyl-[acyl-carrier protein]. 3-Oxostearoyl-[acp] + NADPH + H+ <=> (3R)-3-Hydroxyoctadecanoyl-[acyl-carrier protein] + NADP+ (R07763, EC 1.1.1.100, 2.3.1.-). Catalysed by 3-oxoacyl-[acyl-carrier protein] reductase: B2258_0117; fatty acid synthase, bacteria type: B2258_1739.
(3R)-3-Hydroxyoctadecanoyl-[acyl-carrier protein] <=> (2E)-Octadecenoyl-[acp]. (3R)-3-Hydroxyoctadecanoyl-[acyl-carrier protein] <=> (2E)-Octadecenoyl-[acp] + H2O (R07764, EC 2.3.1.-). Catalysed by fatty acid synthase, bacteria type: B2258_1739.
(2E)-Octadecenoyl-[acp] <=> Octadecanoyl-[acyl-carrier protein]. (2E)-Octadecenoyl-[acp] + NADH + H+ <=> Octadecanoyl-[acyl-carrier protein] + NAD+ (R07765, EC 2.3.1.-). Catalysed by fatty acid synthase, bacteria type: B2258_1739.
Octanoic acid <=> [Lipoyl-carrier protein E2]-N6-octanoyl-L-lysine. ATP + Octanoic acid + Lipoyl-carrier protein E2 <=> [Lipoyl-carrier protein E2]-N6-octanoyl-L-lysine + AMP + Diphosphate (R12429, EC 6.3.1.20). Catalysed by lipoate---protein ligase: B2258_0438.
CoA <=> Acyl-carrier protein. CoA + Apo-[acyl-carrier protein] <=> Adenosine 3',5'-bisphosphate + Acyl-carrier protein (R01625, EC 2.7.8.7). Catalysed by holo-[acyl-carrier protein] synthase: B2258_0324.
Hexadecanoyl-[acp] <=> Palmitoyl-CoA. Hexadecanoyl-[acp] + CoA <=> Palmitoyl-CoA + Acyl-carrier protein (R10700, EC 2.3.1.-). Catalysed by fatty acid synthase, bacteria type: B2258_1739.
Propanoyl-CoA <=> Propanoyl phosphate. Propanoyl-CoA + Orthophosphate <=> Propanoyl phosphate + CoA (R00921, EC 2.3.1.8). Catalysed by phosphate acetyltransferase: B2258_0743.
Fumarate <=> L-Aspartate. L-Aspartate <=> Fumarate + Ammonia (R00490, EC 4.3.1.1). Catalysed by aspartate ammonia-lyase: B2258_0310.
L-Glutamate <=> L-Glutamine. L-Glutamine + H2O <=> L-Glutamate + Ammonia (R00256, EC 6.3.5.5). Catalysed by carbamoyl-phosphate synthase large subunit: B2258_0600; carbamoyl-phosphate synthase small subunit: B2258_0599.
L-Glutamate <=> D-Glutamate (R00260, EC 5.1.1.3). Catalysed by glutamate racemase: B2258_0613.
2-Oxoglutarate <=> L-Glutamate. 2 L-Glutamate + NADP+ <=> L-Glutamine + 2-Oxoglutarate + NADPH + H+ (R00114, EC 1.4.1.13). Catalysed by glutamate synthase (NADPH) large chain: B2258_0902; glutamate synthase (NADPH) small chain: B2258_0903.
(4R)-4-Hydroxy-2-oxoglutarate <=> L-erythro-4-Hydroxyglutamate. L-erythro-4-Hydroxyglutamate + 2-Oxoglutarate <=> (4R)-4-Hydroxy-2-oxoglutarate + L-Glutamate (R05052, EC 2.6.1.1). Catalysed by aspartate aminotransferase: B2258_1751; aspartate aminotransferase: B2258_0953.
Pyridoxine <=> Pyridoxine phosphate. ATP + Pyridoxine <=> ADP + Pyridoxine phosphate (R01909, EC 2.7.1.35). Catalysed by pyridoxine kinase: B2258_0778.
Glycine <=> L-Threonine. L-Threonine <=> Glycine + Acetaldehyde (R00751, EC 4.1.2.48). Catalysed by threonine aldolase: B2258_0557.
Acetaldehyde <=> Acetate. Acetaldehyde + NAD+ + H2O <=> Acetate + NADH + H+ (R00710, EC 1.2.1.3). Catalysed by aldehyde dehydrogenase (NAD+): B2258_0537.
Acetyl phosphate <=> Acetate. Acetyl phosphate + H2O <=> Acetate + Orthophosphate (R00317, EC 3.6.1.7). Catalysed by acylphosphatase: B2258_1262.
Pyruvate <=> Acetyl-CoA. Pyruvate + CoA + NAD+ <=> Acetyl-CoA + CO2 + NADH + H+ (R00209, EC 1.2.1.104). Catalysed by dihydrolipoyl dehydrogenase: B2258_0640.
Pyruvate <=> Acetyl-CoA. Acetyl-CoA + Formate <=> CoA + Pyruvate (R00212, EC 2.3.1.54). Catalysed by formate C-acetyltransferase: B2258_0758.
Pyruvate <=> (S)-Lactate. (S)-Lactate + NAD+ <=> Pyruvate + NADH + H+ (R00703, EC 1.1.1.27). Catalysed by L-lactate dehydrogenase: B2258_0962, B2258_1249.
Pyruvate <=> L-Cysteine. L-Cysteine + H2O <=> Hydrogen sulfide + Pyruvate + Ammonia (R00782, EC 4.4.1.13). Catalysed by cysteine-S-conjugate beta-lyase: B2258_0607; cysteine-S-conjugate beta-lyase: B2258_0768.
L-Cystine <=> Thiocysteine. L-Cystine + H2O <=> Pyruvate + Ammonia + Thiocysteine (R02408, EC 4.4.1.13). Catalysed by cysteine-S-conjugate beta-lyase: B2258_0607; cysteine-S-conjugate beta-lyase: B2258_0768.
L-Cysteate <=> 3-Sulfopyruvate. L-Cysteate + 2-Oxoglutarate <=> 3-Sulfopyruvate + L-Glutamate (R02433, EC 2.6.1.1). Catalysed by aspartate aminotransferase: B2258_1751; aspartate aminotransferase: B2258_0953.
D-Alanine <=> D-Alanyl-D-alanine. ATP + 2 D-Alanine <=> ADP + Orthophosphate + D-Alanyl-D-alanine (R01150, EC 6.3.2.4). Catalysed by D-alanine-D-alanine ligase: B2258_0303.
3-Sulfinylpyruvate <=> 3-Sulfino-L-alanine. 3-Sulfino-L-alanine + 2-Oxoglutarate <=> 3-Sulfinylpyruvate + L-Glutamate (R02619, EC 2.6.1.1). Catalysed by aspartate aminotransferase: B2258_1751; aspartate aminotransferase: B2258_0953.
L-Cysteine + [Enzyme]-cysteine <=> [Enzyme]-S-sulfanylcysteine. [Enzyme]-cysteine + L-Cysteine <=> [Enzyme]-S-sulfanylcysteine + L-Alanine (R07460, EC 2.8.1.7). Catalysed by cysteine desulfurase: B2258_1191.
Mercaptopyruvate <=> L-Cysteine. L-Cysteine + 2-Oxoglutarate <=> Mercaptopyruvate + Glutamate (R00896, EC 2.6.1.1). Catalysed by aspartate aminotransferase: B2258_1751; aspartate aminotransferase: B2258_0953.
Phosphoenolpyruvate <=> Pyruvate. Nucleoside triphosphate + Pyruvate <=> NDP + Phosphoenolpyruvate (R02320, EC 2.7.1.40). Catalysed by pyruvate kinase: B2258_0727.
Oxaloacetate <=> L-Aspartate. L-Aspartate + H2O + Oxygen <=> Oxaloacetate + Ammonia + Hydrogen peroxide (R00357, EC 1.4.3.16). Catalysed by L-aspartate oxidase: B2258_1193.
2-Oxoglutarate <=> Succinyl-CoA. 2-Oxoglutarate + CoA + NAD+ <=> Succinyl-CoA + CO2 + NADH + H+ (R08549, EC 1.2.1.105). Catalysed by dihydrolipoyl dehydrogenase: B2258_0640.
(S)-Methylmalonate semialdehyde <=> Methylmalonate. (S)-Methylmalonate semialdehyde + NAD+ + H2O <=> Methylmalonate + NADH + H+ (R03869, EC 1.2.1.3). Catalysed by aldehyde dehydrogenase (NAD+): B2258_0537.
Mandelonitrile <=> Prunasin. Prunasin + H2O <=> Mandelonitrile + D-Glucose (R02558, EC 3.2.1.21). Catalysed by beta-glucosidase: B2258_1415, B2258_1421, B2258_1910, B2258_1913; beta-glucosidase: B2258_1670.
Prunasin <=> Amygdalin. Prunasin + D-Glucose <=> Amygdalin + H2O (R02985, EC 3.2.1.21). Catalysed by beta-glucosidase: B2258_1415, B2258_1421, B2258_1910, B2258_1913; beta-glucosidase: B2258_1670.
Quercetin <=> Isoquercitrin. Isoquercitrin + H2O <=> Quercetin + beta-D-Glucose (R13065, EC 3.2.1.21). Catalysed by beta-glucosidase: B2258_1415, B2258_1421, B2258_1910, B2258_1913; beta-glucosidase: B2258_1670.
Itaconate <=> Itaconyl-CoA. ATP + Itaconate + CoA <=> ADP + Orthophosphate + Itaconyl-CoA (R02404, EC 6.2.1.5). Catalysed by succinyl-CoA synthetase alpha subunit: B2258_0983; succinyl-CoA synthetase beta subunit: B2258_0982.
GTP <=> Guanosine 3'-diphosphate 5'-triphosphate. ATP + GTP <=> AMP + Guanosine 3'-diphosphate 5'-triphosphate (R00429, EC 2.7.6.5). Catalysed by GTP diphosphokinase / guanosine-3',5'-bis(diphosphate) 3'-diphosphatase: B2258_1129; GTP pyrophosphokinase: B2258_1163.
Guanosine 3'-diphosphate 5'-triphosphate <=> Guanosine 3',5'-bis(diphosphate). Guanosine 3'-diphosphate 5'-triphosphate + H2O <=> Guanosine 3',5'-bis(diphosphate) + Orthophosphate (R03409, EC 3.6.1.11, 3.6.1.40). Catalysed by exopolyphosphatase / guanosine-5'-triphosphate,3'-diphosphate pyrophosphatase: B2258_0698, B2258_1434.
Guanosine 3',5'-bis(diphosphate) <=> GDP. Guanosine 3',5'-bis(diphosphate) + H2O <=> GDP + Diphosphate (R00336, EC 3.1.7.2). Catalysed by GTP diphosphokinase / guanosine-3',5'-bis(diphosphate) 3'-diphosphatase: B2258_1129.
GDP <=> GTP. GTP + Pyruvate <=> GDP + Phosphoenolpyruvate (R00430, EC 2.7.1.40). Catalysed by pyruvate kinase: B2258_0727.
GTP <=> 3',5'-Cyclic GMP. GTP <=> 3',5'-Cyclic GMP + Diphosphate (R00434, EC 4.6.1.1). Catalysed by adenylate cyclase: B2258_0298.
Guanine <=> GMP. GMP + Diphosphate <=> Guanine + 5-Phospho-alpha-D-ribose 1-diphosphate (R01229, EC 2.4.2.22, 2.4.2.8). Catalysed by hypoxanthine phosphoribosyltransferase: B2258_1477; xanthine phosphoribosyltransferase: B2258_0849.
Xanthine <=> Xanthosine 5'-phosphate. Xanthosine 5'-phosphate + Diphosphate <=> Xanthine + 5-Phospho-alpha-D-ribose 1-diphosphate (R02142, EC 2.4.2.22, 2.4.2.8). Catalysed by hypoxanthine phosphoribosyltransferase: B2258_1477; xanthine phosphoribosyltransferase: B2258_0849.
dGTP <=> dGMP. dGTP + H2O <=> dGMP + Diphosphate (R01855, EC 3.6.1.-). Catalysed by XTP/dITP diphosphohydrolase: B2258_0375.
dGTP <=> Deoxyguanosine. dGTP + H2O <=> Deoxyguanosine + Triphosphate (R01856, EC 3.1.5.1). Catalysed by dGTPase: B2258_0497.
GTP <=> dGTP. GTP + Formate <=> dGTP + CO2 + H2O (R11633, EC 1.1.98.6). Catalysed by ribonucleoside-triphosphate reductase (formate): B2258_1426.
Dihydrofolate <=> Folate. Dihydrofolate + NAD+ <=> Folate + NADH + H+ (R02235, EC 1.5.1.3). Catalysed by dihydrofolate reductase: B2258_1577.
Folate <=> Tetrahydrofolate. Tetrahydrofolate + 2 NAD+ <=> Folate + 2 NADH + 2 H+ (R00937, EC 1.5.1.3). Catalysed by dihydrofolate reductase: B2258_1577.
Folinic acid <=> 5,10-Methenyltetrahydrofolate. ATP + Folinic acid + H+ <=> ADP + Orthophosphate + 5,10-Methenyltetrahydrofolate (R02301, EC 6.3.3.2). Catalysed by 5-formyltetrahydrofolate cyclo-ligase: B2258_1687.
Tetrahydrofolate <=> 10-Formyltetrahydrofolate. L-Methionyl-tRNA + 10-Formyltetrahydrofolate <=> Tetrahydrofolate + N-Formylmethionyl-tRNA (R03940, EC 2.1.2.9). Catalysed by methionyl-tRNA formyltransferase: B2258_1371.
Folate <=> Tetrahydrofolate. Tetrahydrofolate + 2 NADP+ <=> Folate + 2 NADPH + 2 H+ (R00940, EC 1.5.1.3). Catalysed by dihydrofolate reductase: B2258_1577.
Dihydrofolate <=> Folate. Dihydrofolate + NADP+ <=> Folate + NADPH + H+ (R02236, EC 1.5.1.3). Catalysed by dihydrofolate reductase: B2258_1577.
L-Methionine <=> Methanethiol. O-Acetyl-L-homoserine + Methanethiol <=> L-Methionine + Acetate (R00651, EC 2.5.1.49). Catalysed by O-acetylhomoserine (thiol)-lyase: B2258_0779.
Adenylyl sulfate <=> P1,P4-Bis(5'-adenosyl)tetraphosphate. Adenylyl sulfate + ATP <=> Sulfate + P1,P4-Bis(5'-adenosyl)tetraphosphate (R01618, EC 2.7.7.53). Catalysed by ATP adenylyltransferase: B2258_0975.
Adenosine <=> Adenine. Adenosine + Orthophosphate <=> Adenine + alpha-D-Ribose 1-phosphate (R01561, EC 2.4.2.1). Catalysed by purine-nucleoside/S-methyl-5'-thioadenosine phosphorylase / adenosine deaminase: B2258_1722.
AMP <=> Adenine. AMP + Diphosphate <=> Adenine + 5-Phospho-alpha-D-ribose 1-diphosphate (R00190, EC 2.4.2.7). Catalysed by adenine phosphoribosyltransferase: B2258_0981.
P1,P4-Bis(5'-adenosyl)tetraphosphate <=> ADP. ADP + ATP <=> Orthophosphate + P1,P4-Bis(5'-adenosyl)tetraphosphate (R00126, EC 2.7.7.53). Catalysed by ATP adenylyltransferase: B2258_0975.
ATP <=> 3',5'-Cyclic AMP. ATP <=> 3',5'-Cyclic AMP + Diphosphate (R00089, EC 4.6.1.1). Catalysed by adenylate cyclase: B2258_0298.
dATP <=> dADP. dATP + Pyruvate <=> dADP + Phosphoenolpyruvate (R01138, EC 2.7.1.40). Catalysed by pyruvate kinase: B2258_0727.
dADP <=> dAMP. ATP + dAMP <=> ADP + dADP (R01547, EC 2.7.4.3). Catalysed by adenylate kinase: B2258_1634.
ATP <=> dATP. ATP + Formate <=> dATP + CO2 + H2O (R11634, EC 1.1.98.6). Catalysed by ribonucleoside-triphosphate reductase (formate): B2258_1426.
1-(5'-Phosphoribosyl)-5-amino-4-imidazolecarboxamide <=> 5-Amino-4-imidazolecarboxyamide. 1-(5'-Phosphoribosyl)-5-amino-4-imidazolecarboxamide + Diphosphate <=> 5-Amino-4-imidazolecarboxyamide + 5-Phospho-alpha-D-ribose 1-diphosphate (R04378, EC 2.4.2.7). Catalysed by adenine phosphoribosyltransferase: B2258_0981.
IMP <=> Hypoxanthine. IMP + Diphosphate <=> Hypoxanthine + 5-Phospho-alpha-D-ribose 1-diphosphate (R01132, EC 2.4.2.8). Catalysed by hypoxanthine phosphoribosyltransferase: B2258_1477.
Dimethylallyl diphosphate <=> tRNA containing 6-isopentenyladenosine. Dimethylallyl diphosphate + tRNA adenine <=> Diphosphate + tRNA containing 6-isopentenyladenosine (R01122, EC 2.5.1.75). Catalysed by tRNA dimethylallyltransferase: B2258_1161.
3-Methyl-2-oxobutanoic acid <=> L-Valine. L-Valine + Pyruvate <=> 3-Methyl-2-oxobutanoic acid + L-Alanine (R01215, EC 2.6.1.66). Catalysed by alanine-synthesizing transaminase: B2258_0964.
2-Oxobutanoate <=> Propanoyl-CoA. 2-Oxobutanoate + CoA <=> Propanoyl-CoA + Formate (R06987, EC 2.3.1.54). Catalysed by formate C-acetyltransferase: B2258_0758.
D-Fructose <=> D-Fructose 6-phosphate. ATP + D-Fructose <=> ADP + D-Fructose 6-phosphate (R00760, EC 2.7.1.4). Catalysed by fructokinase: B2258_1228.
D-Fructose 1-phosphate <=> Glycerone phosphate. D-Fructose 1-phosphate <=> Glycerone phosphate + D-Glyceraldehyde (R02568, EC 4.1.2.13). Catalysed by fructose-bisphosphate aldolase, class II: B2258_0084.
D-Fructose <=> D-Fructose 1-phosphate. Protein N(pi)-phospho-L-histidine + D-Fructose <=> Protein histidine + D-Fructose 1-phosphate (R03232, EC 2.7.1.202). Catalysed by fructose PTS system EIIA component: B2258_1362; fructose PTS system EIIB component: B2258_1361; fructose PTS system EIIBC or EIIC component: B2258_1360.
alpha-D-Glucose <=> beta-D-Glucose (R01602, EC 5.1.3.3). Catalysed by aldose 1-epimerase: B2258_1211, B2258_1212.
beta-D-Glucose <=> beta-D-Glucose 6-phosphate. ATP + beta-D-Glucose <=> ADP + beta-D-Glucose 6-phosphate (R01600, EC 2.7.1.2). Catalysed by glucokinase: B2258_0139, B2258_0815, B2258_1226, B2258_1468.
beta-D-Glucose <=> beta-D-Glucose 6-phosphate. Polyphosphate + beta-D-Glucose <=> Polyphosphate + beta-D-Glucose 6-phosphate (R02187, EC 2.7.1.63). Catalysed by polyphosphate glucokinase: B2258_1299.
alpha-D-Glucose <=> Dextrin. Dextrin + H2O <=> D-Glucose + Dextrin (R01791, EC 3.2.1.10). Catalysed by oligo-1,6-glucosidase: B2258_0512, B2258_1870.
alpha-D-Glucose 6-phosphate <=> alpha-D-Glucose. Protein N(pi)-phospho-L-histidine + D-Glucose <=> Protein histidine + alpha-D-Glucose 6-phosphate (R02738, EC 2.7.1.199). Catalysed by sugar PTS system EIIA component: B2258_1886.
CTP <=> CMP. CTP + H2O <=> CMP + Diphosphate (R00515, EC 3.6.1.-). Catalysed by nucleoside triphosphate pyrophosphatase: B2258_1770.
Cytidine <=> Uridine. Cytidine + H2O <=> Uridine + Ammonia (R01878, EC 3.5.4.5). Catalysed by cytidine deaminase: B2258_0856.
Uracil <=> Cytosine. Cytosine + H2O <=> Uracil + Ammonia (R00974, EC 3.5.4.1). Catalysed by cytosine/creatinine deaminase: B2258_1331.
dCTP <=> dUTP. dCTP + H2O <=> dUTP + Ammonia (R02325, EC 3.5.4.13). Catalysed by dCTP deaminase: B2258_1882.
dUDP <=> dUMP. ATP + dUMP <=> ADP + dUDP (R02098, EC 2.7.4.9). Catalysed by dTMP kinase: B2258_0157.
dUTP <=> UTP. UTP + Formate <=> dUTP + CO2 + H2O (R11635, EC 1.1.98.6). Catalysed by ribonucleoside-triphosphate reductase (formate): B2258_1426.
CTP <=> dCTP. CTP + Formate <=> dCTP + CO2 + H2O (R11636, EC 1.1.98.6). Catalysed by ribonucleoside-triphosphate reductase (formate): B2258_1426.
L-Serine <=> Dehydroalanine. L-Serine <=> Dehydroalanine + H2O (R00590, EC 4.3.1.17). Catalysed by L-serine dehydratase: B2258_0700.
L-Serine <=> L-Cysteine. L-Serine + Hydrogen sulfide <=> L-Cysteine + H2O (R00891, EC 4.2.1.22). Catalysed by cystathionine beta-synthase: B2258_0490.
Chitin <=> N-Acetyl-D-glucosamine. Chitin + H2O <=> N-Acetyl-D-glucosamine + Chitin (R01206, EC 3.2.1.14). Catalysed by chitinase: B2258_0593.
Chitin <=> Chitobiose. Chitin + H2O <=> Chitobiose + Chitin (R02334, EC 3.2.1.14). Catalysed by chitinase: B2258_0593.
Chitobiose <=> N-Acetyl-D-glucosamine. Chitobiose + H2O <=> 2 N-Acetyl-D-glucosamine (R00022, EC 3.2.1.52). Catalysed by beta-N-acetylhexosaminidase: B2258_0689.
Hydroxyproline <=> L-1-Pyrroline-3-hydroxy-5-carboxylate. Hydroxyproline + NAD+ <=> L-1-Pyrroline-3-hydroxy-5-carboxylate + NADH + H+ (R03291, EC 1.5.1.2). Catalysed by pyrroline-5-carboxylate reductase: B2258_0785.
Hydroxyproline <=> L-1-Pyrroline-3-hydroxy-5-carboxylate. Hydroxyproline + NADP+ <=> L-1-Pyrroline-3-hydroxy-5-carboxylate + NADPH + H+ (R03293, EC 1.5.1.2). Catalysed by pyrroline-5-carboxylate reductase: B2258_0785.
alpha-D-Ribose 1-phosphate <=> D-Ribose 5-phosphate (R01057, EC 5.4.2.2). Catalysed by phosphoglucomutase: B2258_1609.
UMP <=> UTP. UTP + H2O <=> UMP + Diphosphate (R00662, EC 3.6.1.-). Catalysed by nucleoside triphosphate pyrophosphatase: B2258_1770.
UMP <=> Uracil. UMP + Diphosphate <=> Uracil + 5-Phospho-alpha-D-ribose 1-diphosphate (R00966, EC 2.4.2.9). Catalysed by uracil phosphoribosyltransferase: B2258_1801.
Thiamin diphosphate <=> Thiamin triphosphate. Thiamin diphosphate + ADP <=> Thiamin triphosphate + AMP (R11319, EC 2.7.4.3). Catalysed by adenylate kinase: B2258_1634.
Inositol 1-phosphate <=> myo-Inositol. Inositol 1-phosphate + H2O <=> myo-Inositol + Orthophosphate (R01185, EC 3.1.3.25). Catalysed by myo-inositol-1(or 4)-monophosphatase: B2258_1357.
meso-2,6-Diaminoheptanedioate <=> UDP-N-acetylmuramoyl-L-alanyl-gamma-D-glutamyl-meso-2,6-diaminopimelate. ATP + UDP-N-acetylmuramoyl-L-alanyl-D-glutamate + meso-2,6-Diaminoheptanedioate <=> ADP + Orthophosphate + UDP-N-acetylmuramoyl-L-alanyl-gamma-D-glutamyl-meso-2,6-diaminopimelate (R02788, EC 6.3.2.13). Catalysed by UDP-N-acetylmuramoyl-L-alanyl-D-glutamate--2,6-diaminopimelate ligase: B2258_1215.
UDP-N-acetylmuramoyl-L-alanyl-gamma-D-glutamyl-meso-2,6-diaminopimelate <=> UDP-N-acetylmuramoyl-L-alanyl-D-glutamyl-6-carboxy-L-lysyl-D-alanyl-D-alanine. ATP + UDP-N-acetylmuramoyl-L-alanyl-gamma-D-glutamyl-meso-2,6-diaminopimelate + D-Alanyl-D-alanine <=> ADP + Orthophosphate + UDP-N-acetylmuramoyl-L-alanyl-D-glutamyl-6-carboxy-L-lysyl-D-alanyl-D-alanine (R04617, EC 6.3.2.10). Catalysed by UDP-N-acetylmuramoyl-tripeptide--D-alanyl-D-alanine ligase: B2258_1237.
